One subsystem of AGORA2 Lactobacillus vaginalis ATCC 49540, a genome-scale metabolic model of Lactobacillus vaginalis ATCC 49540, version 2.01: 8 reactions and 4 genes.
Reactions are grouped by the subsystem they have in other AGORA2 strains.

1. acetyl-CoA C-acyltransferase (butanoyl-CoA) (r), EC 2.3.1.16
   Acetyl-CoA + Butanoyl-CoA ⇌ 3-Oxohexanoyl-CoA + Coenzyme A  (cytoplasm)
   Genes: g.2018.peg.1682 or g.2018.peg.1682

2. acetyl-CoA C-acyltransferase (hexanoyl-CoA) (r), EC 2.3.1.16
   Acetyl-CoA + Hexanoyl-CoA (n-C6:0CoA) ⇌ 3-Oxooctanoyl-CoA + Coenzyme A  (cytoplasm)
   Genes: g.2018.peg.1682

3. acetyl-CoA C-acyltransferase (octanoyl-CoA) (r), EC 2.3.1.16
   Acetyl-CoA + Octanoyl-CoA (n-C8:0CoA) ⇌ 3-Oxodecanoyl-CoA + Coenzyme A  (cytoplasm)
   Genes: g.2018.peg.1682

4. acetyl-CoA C-acyltransferase (decanoyl-CoA) (r), EC 2.3.1.16
   Acetyl-CoA + Decanoyl-CoA (n-C10:0CoA) ⇌ 3-Oxododecanoyl-CoA + Coenzyme A  (cytoplasm)
   Genes: g.2018.peg.1682

5. acetyl-CoA C-acyltransferase (dodecanoyl-CoA) (r), EC 2.3.1.16
   Acetyl-CoA + Dodecanoyl-CoA (n-C12:0CoA) ⇌ 3-Oxotetradecanoyl-CoA + Coenzyme A  (cytoplasm)
   Genes: g.2018.peg.1682

6. acetyl-CoA C-acyltransferase (tetradecanoyl-CoA) (r), EC 2.3.1.16
   Acetyl-CoA + Tetradecanoyl-CoA (n-C14:0CoA) ⇌ 3-oxopalmitoyl-CoA(4-) + Coenzyme A  (cytoplasm)
   Genes: g.2018.peg.1682

7. Acetyl Coenzyme A Acp Transacylase, EC 2.3.1.38
   acyl carrier protein + Acetyl-CoA ⇌ Acetyl-ACP + Coenzyme A  (cytoplasm)
   Genes: g.2018.peg.1015 and g.2018.peg.1263

8. Malonyl Coenzyme A-Acp Transacylase, EC 2.3.1.85
   acyl carrier protein + Malonyl-CoA ⇌ Coenzyme A + Malonyl-[acyl-carrier protein]  (cytoplasm)
   Genes: g.2018.peg.1234

Genes: g.2018.peg.1682, g.2018.peg.1015, g.2018.peg.1263, g.2018.peg.1234

Subsystem: Fatty acid oxidation